Gut microbiome atlas model msp_0674: Reactions with no subsystem (part 3 of 3)
Organism: [Eubacterium] sp. 2789STDY5834909 (metagenomic species pangenome msp_0674)
411 reactions.

- NADPH + H+ + 3-Oxooctadecanoyl-[acyl-carrier protein] -> NADP + R-3-Hydroxyoctadecanoyl-acyl-carrierprotein- in the cytosol. 3-oxoacyl-[acyl-carrier-protein] reductase (n-C18:0) (EC 1.1.1.100), no gene assigned.
- NADPH + H+ + 3-oxo-cis-vacc-11-enoyl-[acyl-carrier protein] -> NADP + (R)-3-hydroxy-cis-vacc-11-enoyl-[acyl-carrier protein] in the cytosol. 3-oxoacyl-[acyl-carrier-protein] reductase (n-C18:1) (EC 1.1.1.100), no gene assigned.
- NADPH + H+ + Acetoacetyl-ACP -> NADP + (R)-3-Hydroxyacyl-[acyl-carrier protein] in the cytosol. 3-oxoacyl-[acyl-carrier-protein] reductase (n-C4:0) (EC 1.1.1.100), no gene assigned.
- H2O + Arbutin-6P -> D-glucose-6-phosphate + Quinol in the cytosol. Arbutin 6-phosphate glucohydrolase (EC 3.2.1.86), no gene assigned.
- H2O + NAD + AIR -> NADH + 2 Formate + 4 H+ + 4-Amino-5-phosphomethyl-2-methylpyrimidine in the cytosol. 4-amino-2-methyl-5-phosphomethylpyrimidine synthetase, no gene assigned.
- S-Adenosyl-L-methionine + S + Dethiobiotin -> L-Methionine + H+ + BIOT + 5'-Deoxyadenosine in the cytosol. Biotin synthase (EC 2.8.1.6), no gene assigned.
- ATP + 1,2-Diacyl-sn-glycerol didodecanoyl -> ADP + 1,2-didodecanoyl-sn-glycerol 3-phosphate in the cytosol. diacylglycerol kinase (n-C12:0) (EC 2.7.1.107), no gene assigned.
- ATP + 1,2-Diacyl-sn-glycerol ditetradecanoyl -> ADP + 1,2-ditetradecanoyl-sn-glycerol 3-phosphate in the cytosol. diacylglycerol kinase (n-C14:0) (EC 2.7.1.107), no gene assigned.
- ATP + 1,2-Diacyl-sn-glycerol ditetradec-7-enoyl -> ADP + 1,2-ditetradec-7-enoyl-sn-glycerol 3-phosphate in the cytosol. diacylglycerol kinase (n-C14:1) (EC 2.7.1.107), no gene assigned.
- ATP + 1,2-Diacyl-sn-glycerol dihexadecanoyl -> ADP + 1,2-dihexadecanoyl-sn-glycerol 3-phosphate in the cytosol. diacylglycerol kinase (n-C16:0) (EC 2.7.1.107), no gene assigned.
- ATP + 1,2-Diacyl-sn-glycerol dihexadec-9-enoyl -> ADP + 1,2-dihexadec-9-enoyl-sn-glycerol 3-phosphate in the cytosol. diacylglycerol kinase (n-C16:1) (EC 2.7.1.107), no gene assigned.
- ATP + 1,2-Diacyl-sn-glycerol dioctadecanoyl -> ADP + 1,2-dioctadecanoyl-sn-glycerol 3-phosphate in the cytosol. diacylglycerol kinase (n-C18:0) (EC 2.7.1.107), no gene assigned.
- ATP + 1,2-Diacyl-sn-glycerol dioctadec-11-enoyl -> ADP + 1,2-dioctadec-11-enoyl-sn-glycerol 3-phosphate in the cytosol. diacylglycerol kinase (n-C18:1) (EC 2.7.1.107), no gene assigned.
- NADH + H+ + trans-3-cis-5-dodecenoyl-[acyl-carrier protein] -> NAD + cis-dodec-5-enoyl-[acyl-carrier protein] in the cytosol. enoyl-[acyl-carrier-protein] reductase (NADH) (n-C12:1) (EC 1.3.1.9), no gene assigned.
- NADH + H+ + trans-3-cis-7-myristoleoyl-[acyl-carrier protein] -> NAD + Tetradecenoyl-ACP in the cytosol. enoyl-[acyl-carrier-protein] reductase (NADH) (n-C14:1) (EC 1.3.1.9), no gene assigned.
- NADH + H+ + trans-3-cis-9-palmitoleoyl-[acyl-carrier protein] -> NAD + Hexadecenoyl-ACP in the cytosol. enoyl-[acyl-carrier-protein] reductase (NADH) (n-C16:1) (EC 1.3.1.9), no gene assigned.
- NADH + H+ + trans-octadec-2-enoyl-[acyl-carrier protein] -> NAD + Octadecanoyl-ACP in the cytosol. enoyl-[acyl-carrier-protein] reductase (NADH) (n-C18:0) (EC 1.3.1.9), no gene assigned.
- NADH + H+ + trans-3-cis-11-vacceoyl-[acyl-carrier protein] -> NAD + Octadecenoyl-ACP in the cytosol. enoyl-[acyl-carrier-protein] reductase (NADH) (n-C18:1) (EC 1.3.1.9), no gene assigned.
- H2O + (2E)-Octadecenoyl-CoA -> (S)-3-Hydroxyoctadecanoyl-CoA in the cytosol. 3-hydroxyacyl-CoA dehydratase (3-hydroxyoctadecanoyl-CoA) (EC 4.2.1.17), no gene assigned.
- H2O + Glycerophosphoserine -> L-Serine + Glycerol-3-phosphate in the cytosol. Glycerophosphodiester phosphodiesterase (Glycerophosphoserine) (EC 3.1.4.46), no gene assigned.
- L-Serine + CDP-diacylglycerol -> CMP + phosphatidylserine (Ecoli) in the cytosol. Phosphatidylserine syntase (Ecoli) (EC 2.7.8.8), no gene assigned.
- H+ + phosphatidylserine (Ecoli) -> CO2 + Phosphatidylethanolamine (Ecoli) in the cytosol. Phosphatidylserine decarboxylase (Ecoli) (EC 4.1.1.65), no gene assigned.
- H2O + 1-Acyl-sn-glycero-3-phosphoethanolamine dodecanoyl -> H+ + Glycerophosphoethanolamine + ddca in the cytosol. Lysophospholipase L1 (2-acylglycerophosphoethanolamine, n-C12:0) (periplasm) (EC 3.1.1.5), no gene assigned.
- H2O + 1-Acyl-sn-glycero-3-phosphoethanolamine tetradecanoyl -> H+ + Glycerophosphoethanolamine + Myristic acid in the cytosol. Lysophospholipase L1 (2-acylglycerophosphoethanolamine, n-C14:0) (periplasm) (EC 3.1.1.5), no gene assigned.
- H2O + 1-Acyl-sn-glycero-3-phosphoethanolamine tetradec-7-enoyl -> H+ + Glycerophosphoethanolamine + tetradecenoate in the cytosol. Lysophospholipase L1 (2-acylglycerophosphoethanolamine, n-C14:1) (periplasm) (EC 3.1.1.5), no gene assigned.
- H2O + 1-Acyl-sn-glycero-3-phosphoethanolamine hexadecanoyl -> H+ + Palmitate + Glycerophosphoethanolamine in the cytosol. Lysophospholipase L1 (2-acylglycerophosphoethanolamine, n-C16:0) (periplasm) (EC 3.1.1.5), no gene assigned.
- H2O + 1-Acyl-sn-glycero-3-phosphoethanolamine hexadec-9-enoyl -> H+ + Glycerophosphoethanolamine + hexadecenoate in the cytosol. Lysophospholipase L1 (2-acylglycerophosphoethanolamine, n-C16:1) (periplasm) (EC 3.1.1.5), no gene assigned.
- H2O + H+ + L-2-Lysophosphatidylethanolamine -> Glycerophosphoethanolamine + ocdca in the cytosol. Lysophospholipase L1 (2-acylglycerophosphoethanolamine, n-C18:0) (periplasm) (EC 3.1.1.5), no gene assigned.
- H2O + L-2-Lysophosphatidylethanolamine -> H+ + Glycerophosphoethanolamine + octadecenoate in the cytosol. Lysophospholipase L1 (2-acylglycerophosphoethanolamine, n-C18:1) (periplasm) (EC 3.1.1.5), no gene assigned.
- H2O + 1-Acyl-sn-glycero-3-phosphoglycerol dodecanoyl -> H+ + ddca + Glycerophosphoglycerol in the cytosol. Lysophospholipase L1 (2-acylglycerophosphoglycerol, n-C12:0) (periplasm) (EC 3.1.1.5), no gene assigned.
- H2O + Glycerophosphoglycerol -> Glycerol-3-phosphate + Glycerol in the cytosol. Glycerophosphodiester phosphodiesterase (Glycerophosphoglycerol) (EC 3.1.4.46), no gene assigned.
- H2O + 1-Acyl-sn-glycero-3-phosphoglycerol tetradecanoyl -> H+ + Glycerophosphoglycerol + Myristic acid in the cytosol. Lysophospholipase L1 (2-acylglycerophosphoglycerol, n-C14:0) (periplasm) (EC 3.1.1.5), no gene assigned.
- H2O + 1-Acyl-sn-glycero-3-phosphoglycerol tetradec-7-enoyl -> H+ + Glycerophosphoglycerol + tetradecenoate in the cytosol. Lysophospholipase L1 (2-acylglycerophosphoglycerol, n-C14:1) (periplasm) (EC 3.1.1.5), no gene assigned.
- H2O + 1-Acyl-sn-glycero-3-phosphoglycerol hexadecanoyl -> H+ + Palmitate + Glycerophosphoglycerol in the cytosol. Lysophospholipase L1 (2-acylglycerophosphoglycerol, n-C16:0) (periplasm) (EC 3.1.1.5), no gene assigned.
- H2O + 1-Acyl-sn-glycero-3-phosphoglycerol hexadec-9-enoyl -> H+ + Glycerophosphoglycerol + hexadecenoate in the cytosol. Lysophospholipase L1 (2-acylglycerophosphoglycerol, n-C16:1) (periplasm) (EC 3.1.1.5), no gene assigned.
- H2O + 1-Acyl-sn-glycero-3-phosphoglycerol octadecanoyl -> H+ + ocdca + Glycerophosphoglycerol in the cytosol. Lysophospholipase L1 (2-acylglycerophosphoglycerol, n-C18:0) (periplasm) (EC 3.1.1.5), no gene assigned.
- H2O + 1-Acyl-sn-glycero-3-phosphoglycerol octadec-11-enoyl -> H+ + Glycerophosphoglycerol + octadecenoate in the cytosol. Lysophospholipase L1 (2-acylglycerophosphoglycerol, n-C18:1) (periplasm) (EC 3.1.1.5), no gene assigned.
- H2O + 2-dodecanoyl-sn-glycerol 3-phosphate -> H+ + Glycerol-3-phosphate + ddca in the cytosol. Lysophospholipase L2 (2-acylglycerophosphotidate, n-C12:0) (EC 3.1.1.5), no gene assigned.
- H2O + 2-tetradecanoyl-sn-glycerol 3-phosphate -> H+ + Glycerol-3-phosphate + Myristic acid in the cytosol. Lysophospholipase L2 (2-acylglycerophosphotidate, n-C14:0) (EC 3.1.1.5), no gene assigned.
- H2O + 2-tetradec-7-enoyl-sn-glycerol 3-phosphate -> H+ + Glycerol-3-phosphate + tetradecenoate in the cytosol. Lysophospholipase L2 (2-acylglycerophosphotidate, n-C14:1) (EC 3.1.1.5), no gene assigned.
- H2O + 2-hexadecanoyl-sn-glycerol 3-phosphate -> H+ + Glycerol-3-phosphate + Palmitate in the cytosol. Lysophospholipase L2 (2-acylglycerophosphotidate, n-C16:0) (EC 3.1.1.5), no gene assigned.
- H2O + 2-hexadec-9-enoyl-sn-glycerol 3-phosphate -> H+ + Glycerol-3-phosphate + hexadecenoate in the cytosol. Lysophospholipase L2 (2-acylglycerophosphotidate, n-C16:1) (EC 3.1.1.5), no gene assigned.
- H2O + 2-octadecanoyl-sn-glycerol 3-phosphate -> H+ + Glycerol-3-phosphate + ocdca in the cytosol. Lysophospholipase L2 (2-acylglycerophosphotidate, n-C18:0) (EC 3.1.1.5), no gene assigned.
- H2O + 2-octadec-11-enoyl-sn-glycerol 3-phosphate -> H+ + Glycerol-3-phosphate + octadecenoate in the cytosol. Lysophospholipase L2 (2-acylglycerophosphotidate, n-C18:1) (EC 3.1.1.5), no gene assigned.
- H2O + 2-Acyl-sn-glycero-3-phosphoethanolamine dodecanoyl -> H+ + Glycerophosphoethanolamine + ddca in the cytosol. Lysophospholipase L2 (2-acylglycerophosphoethanolamine, n-C12:0) (EC 3.1.1.5), no gene assigned.
- H2O + 2-Acyl-sn-glycero-3-phosphoethanolamine tetradecanoyl -> H+ + Glycerophosphoethanolamine + Myristic acid in the cytosol. Lysophospholipase L2 (2-acylglycerophosphoethanolamine, n-C14:0) (EC 3.1.1.5), no gene assigned.
- H2O + 2-Acyl-sn-glycero-3-phosphoethanolamine tetradec-7-enoyl -> H+ + Glycerophosphoethanolamine + tetradecenoate in the cytosol. Lysophospholipase L2 (2-acylglycerophosphoethanolamine, n-C14:1) (EC 3.1.1.5), no gene assigned.
- H2O + 2-Acyl-sn-glycero-3-phosphoethanolamine (n-C16:0) -> H+ + Palmitate + Glycerophosphoethanolamine in the cytosol. Lysophospholipase L2 (2-acylglycerophosphoethanolamine, n-C16:0) (EC 3.1.1.5), no gene assigned.
- H2O + 2-Acyl-sn-glycero-3-phosphoethanolamine hexadec-9-enoyl -> H+ + Glycerophosphoethanolamine + hexadecenoate in the cytosol. Lysophospholipase L2 (2-acylglycerophosphoethanolamine, n-C16:1) (EC 3.1.1.5), no gene assigned.
- H2O + 2-Acyl-sn-glycero-3-phosphoethanolamine (n-C18:0) -> H+ + Glycerophosphoethanolamine + ocdca in the cytosol. Lysophospholipase L2 (2-acylglycerophosphoethanolamine, n-C18:0) (EC 3.1.1.5), no gene assigned.
- H2O + 2-Acyl-sn-glycero-3-phosphoethanolamine octadec-11-enoyl -> H+ + Glycerophosphoethanolamine + octadecenoate in the cytosol. Lysophospholipase L2 (2-acylglycerophosphoethanolamine, n-C18:1) (EC 3.1.1.5), no gene assigned.
- H2O + 2-Acyl-sn-glycero-3-phosphoglycerol dodecanoyl -> H+ + ddca + Glycerophosphoglycerol in the cytosol. Lysophospholipase L2 (2-acylglycerophosphoglycerol, n-C12:0) (EC 3.1.1.5), no gene assigned.
- H2O + 2-Acyl-sn-glycero-3-phosphoglycerol tetradecanoyl -> H+ + Glycerophosphoglycerol + Myristic acid in the cytosol. Lysophospholipase L2 (2-acylglycerophosphoglycerol, n-C14:0) (EC 3.1.1.5), no gene assigned.
- H2O + 2-Acyl-sn-glycero-3-phosphoglycerol tetradec-7-enoyl -> H+ + Glycerophosphoglycerol + tetradecenoate in the cytosol. Lysophospholipase L2 (2-acylglycerophosphoglycerol, n-C14:1) (EC 3.1.1.5), no gene assigned.
- H2O + 2-Acyl-sn-glycero-3-phosphoglycerol hexadecanoyl -> H+ + Palmitate + Glycerophosphoglycerol in the cytosol. Lysophospholipase L2 (2-acylglycerophosphoglycerol, n-C16:0) (EC 3.1.1.5), no gene assigned.
- H2O + 2-Acyl-sn-glycero-3-phosphoglycerol hexadec-9-enoyl -> H+ + Glycerophosphoglycerol + hexadecenoate in the cytosol. Lysophospholipase L2 (2-acylglycerophosphoglycerol, n-C16:1) (EC 3.1.1.5), no gene assigned.
- H2O + 2-Acyl-sn-glycero-3-phosphoglycerol octadecanoyl -> H+ + ocdca + Glycerophosphoglycerol in the cytosol. Lysophospholipase L2 (2-acylglycerophosphoglycerol, n-C18:0) (EC 3.1.1.5), no gene assigned.
- H2O + 2-Acyl-sn-glycero-3-phosphoglycerol octadec-11-enoyl -> H+ + Glycerophosphoglycerol + octadecenoate in the cytosol. Lysophospholipase L2 (2-acylglycerophosphoglycerol, n-C18:1) (EC 3.1.1.5), no gene assigned.
- ATP + L-Lysine + H+ + tRNA(Lys) -> PPi + AMP + L-Lysine-tRNA (Lys) in the cytosol. Lysyl-tRNA synthetase (EC 6.1.1.6), no gene assigned.
- H2O + two disacharide linked murein units, pentapeptide crosslinked tetrapeptide (A2pm->D-ala) (middle of chain) <-> Ala-Ala + two disacharide linked murein units, tripeptide crosslinked tetrapeptide (A2pm->D-ala) (middle of chain) in the cytosol. murein L,D-carboxypeptidase (murein5px4p) (periplasm) (EC 3.4.17.13), no gene assigned.
- H2O + two linked disacharide pentapeptide murein units (uncrosslinked, middle of chain) <-> Ala-Ala + two linked disacharide pentapeptide and tripeptide murein units (uncrosslinked, middle of chain) in the cytosol. murein L,D-carboxypeptidase (murein5p5p) (periplasm) (EC 3.4.17.13), no gene assigned.
- H2O + two disacharide linked murein units, pentapeptide corsslinked tripeptide (A2pm->A2pm) (middle of chain) <-> Ala-Ala + two disacharide linked murein units, tripeptide crosslinked tripeptide (A2pm->A2pm) (middle of chain) in the cytosol. murein L,D-carboxypeptidase (murein5px3p) (periplasm) (EC 3.4.17.13), no gene assigned.
- H2O + dIMP -> Phosphate + H+ + Deoxyinosine in the cytosol. 5'-nucleotidase (dIMP) (EC 3.1.3.5), no gene assigned.
- H2O + GTP -> H+ + Guanosine + Triphosphate in the cytosol. Nucleoside triphosphate tripolyhydrolase (EC 3.1.5.1), no gene assigned.
- ATP + Phosphate + H+ <-> ADP + PPi in the cytosol. polyphosphate kinase (EC 2.7.4.1), no gene assigned.
- H2O + ATP + GTP + Sulfate -> Phosphate + PPi + GDP + APS in the cytosol. Sulfate adenyltransferase (EC 2.7.7.4), no gene assigned.
- H2O + UDP-N-acetylglucosamine -> UMP + N-Acetyl-D-glucosamine1-phosphate in the cytosol. UDP-N-acetyl-D-glucosamine pyrophosphohydrolase (periplasm) (EC 3.6.1.45), no gene assigned.
- H2O + UDP-galactose -> UMP + D-Galactose 1-phosphate in the cytosol. UDPgalactose pyrophosphohydrolase (EC 3.6.1.45), no gene assigned.
- H2O + UDPglucuronate -> UMP + D-Glucuronate 1-phosphate in the cytosol. UDP-D-glucuronate pyrophosphohydrolase (periplasm) (EC 3.6.1.45), no gene assigned.
- NADH + H+ + L-Sorbose -> NAD + D-Gulitol in the cytosol. L-sorbitol dehydrogenase (L-sorbose-producing) (EC 1.1.1.14), no gene assigned.
- Amylose <-> Glycogen in the cytosol. 1,4-alpha-glucan branching enzyme (EC 2.4.1.18), no gene assigned.
- Phosphate + H+ + Glycogen <-> Glucose-1-phosphate + glycogen(n-1) in the cytosol. cpd00155 phosphorylase (EC 2.4.1.1), no gene assigned.
- Phosphate + H+ + branching glycogen <-> Glucose-1-phosphate + glycogen(n-1)branch in the cytosol. glycogen phosphorylase (EC 2.4.1.1), no gene assigned.
- ADPglucose + glycogen(n-1) <-> ADP + Glycogen in the cytosol. glycogen synthase (ADPGlc) (EC 2.4.1.21), no gene assigned.
- Glycogen <-> branching glycogen in the cytosol. 1,4-alpha-glucan branching enzyme (glycogen -> bglycogen) (EC 2.4.1.18), no gene assigned.
- UDP-glucose + glycogen(n-1) <-> UDP + Glycogen in the cytosol. glycogen synthase (UDPGlc) (EC 2.4.1.11), no gene assigned.
- NADH + L-Glutamyl 5-phosphate <-> NAD + Phosphate + L-Glutamate5-semialdehyde in the cytosol. glutamate-5-semialdehyde dehydrogenase (EC 1.2.1.41), no gene assigned.
- H2O + trans-Hexacos-2-enoyl-CoA <-> (S)-3-Hydroxyhexacosyl-CoA in the cytosol. 3-hydroxyacyl-CoA dehydratase (3-hydroxyhexacosyl-CoA), peroxisomal (EC 4.2.1.17), no gene assigned.
- S + Dethiobiotin -> 2 H+ + BIOT in the cytosol. biotin synthase (EC 2.8.1.6), no gene assigned.
- GDP + GTP <-> Phosphate + H+ + GppppG in the cytosol. ATP adenylyltransferase (EC 2.7.7.53), no gene assigned.
- Phosphate + H+ + P1-(5'-adenosyl),P4-(5'-guanosyl) tetraphosphate -> ADP + GTP in the cytosol. ATP adenylyltransferase (EC 2.7.7.53), no gene assigned.
- 2,3-Dihydroxy-3-methylvalerate -> H2O + (R)-2-Oxo-3-methylpentanoate in the cytosol. dihydroxy-acid dehydratase (2,3-dihydroxy-3-methylpentanoate) (EC 4.2.1.9), no gene assigned.
- Starch <-> Dextrin in the cytosol. alpha-amylase (EC 3.2.1.1), no gene assigned.
- H2O + Salicin-6P -> D-glucose-6-phosphate + Saligenin in the cytosol. Salicin 6-phosphate glucohydrolase (EC 3.2.1.86), no gene assigned.
- H2O + 1,4-beta-D-Xylan <-> Xylose in the cytosol. xylan 1,4-beta-xylosidase (EC 3.2.1.37), no gene assigned.
- H2O + CMP + H+ -> NH3 + UMP in the cytosol. dCMP deaminase (CMP) (EC 3.5.4.12), no gene assigned.
- NAD + GTP -> NADP + GDP in the cytosol. NAD kinase (GTP) (EC 2.7.1.23), no gene assigned.
- NAD + dGTP -> NADP + dGDP in the cytosol. NAD kinase (dGTP) (EC 2.7.1.23), no gene assigned.
- NAD + TTP -> NADP + dTDP in the cytosol. NAD kinase (dTTP) (EC 2.7.1.23), no gene assigned.
- H2O + ATP + Cbl <-> Phosphate + PPi + Calomide in the cytosol. cob(I)alamin adenosyltransferase (EC 2.5.1.17), no gene assigned.
- 45 CDPglycerol + N-Acetyl-beta-D-mannosaminyl-1,4-N-acetyl-D- glucosaminyldiphosphoundecaprenol -> 45 CMP + Prenol-45n teichoic acid in the cytosol. CDP-glycerol:poly(glycerophosphate) glycerophosphotransferase (EC 2.7.8.12), no gene assigned.
- CO2 + Diisoheptadecanoylphosphatidylethanolamine -> 2 H+ + Diisoheptadecanoylphosphatidylserine in the cytosol. isoheptadecanoyl-phosphatidylserine decarboxylase (EC 4.1.1.65), no gene assigned.
- CO2 + Dianteisoheptadecanoylphosphatidylethanolamine -> 2 H+ + Dianteisoheptadecanoylphosphatidylserine in the cytosol. anteisoheptadecanoyl-phosphatidylserine decarboxylase (EC 4.1.1.65), no gene assigned.
- CO2 + Diisotetradecanoylphosphatidylethanolamine -> 2 H+ + Diisotetradecanoylphosphatidylserine in the cytosol. isotetradecanoyl-phosphatidylserine decarboxylase (EC 4.1.1.65), no gene assigned.
- CO2 + Diisopentadecanoylphosphatidylethanolamine -> 2 H+ + Diisopentadecanoylphosphatidylserine in the cytosol. isopentadecanoyl-phosphatidylserine decarboxylase (EC 4.1.1.65), no gene assigned.
- CO2 + Dianteisopentadecanoylphosphatidylethanolamine -> 2 H+ + Dianteisopentadecanoylphosphatidylserine in the cytosol. anteisopentadecanoyl-phosphatidylserine decarboxylase (EC 4.1.1.65), no gene assigned.
- CO2 + Diisohexadecanoylphosphatidylethanolamine -> 2 H+ + Diisohexadecanoylphosphatidylserine in the cytosol. isohexadecanoyl-phosphatidylserine decarboxylase (EC 4.1.1.65), no gene assigned.
- ATP + 1,2-Diisoheptadecanoyl-sn-glycerol -> ADP + 1,2-diisoheptadecanoyl-sn-glycerol 3-phosphate in the cytosol. isoheptadecanoyl-Diacylglycerol kinase (EC 2.7.1.107), no gene assigned.
- ATP + 1,2-Dianteisoheptadecanoyl-sn-glycerol -> ADP + 1,2-dianteisoheptadecanoyl-sn-glycerol 3-phosphate in the cytosol. anteisoheptadecanoyl-Diacylglycerol kinase (EC 2.7.1.107), no gene assigned.
- ATP + 1,2-Diisotetradecanoyl-sn-glycerol -> ADP + 1,2-diisotetradecanoyl-sn-glycerol 3-phosphate in the cytosol. isotetradecanoyl-Diacylglycerol kinase (EC 2.7.1.107), no gene assigned.
- ATP + 1,2-Diisopentadecanoyl-sn-glycerol -> ADP + 1,2-diisopentadecanoyl-sn-glycerol 3-phosphate in the cytosol. isopentadecanoyl-Diacylglycerol kinase (EC 2.7.1.107), no gene assigned.
- ATP + 1,2-Dianteisopentadecanoyl-sn-glycerol -> ADP + 1,2-dianteisopentadecanoyl-sn-glycerol 3-phosphate in the cytosol. anteisopentadecanoyl-Diacylglycerol kinase (EC 2.7.1.107), no gene assigned.
- ATP + 1,2-Diisohexadecanoyl-sn-glycerol -> ADP + 1,2-diisohexadecanoyl-sn-glycerol 3-phosphate in the cytosol. isohexadecanoyl-Diacylglycerol kinase (EC 2.7.1.107), no gene assigned.
- 24 CDPglycerol + Diglucosyl-1,2 dipalmitoylglycerol -> 24 CMP + Palmitoyllipoteichoic acid (n=24), linked, unsubstituted in the cytosol. palmitoyl-lipoteichoic acid synthesis (n=24), linked, unsubstituted (EC 2.7.8.12), no gene assigned.
- 24 CDPglycerol + Diglucosyl-1,2 dimyristoylglycerol -> 24 CMP + Myristoyllipoteichoic acid (n=24), linked, unsubstituted in the cytosol. myristoyl-lipoteichoic acid synthesis (n=24), linked, unsubstituted (EC 2.7.8.12), no gene assigned.
- 24 CDPglycerol + Diglucosyl-1,2 distearoylglycerol -> 24 CMP + Stearoyllipoteichoic acid (n=24), linked, unsubstituted in the cytosol. stearoyl-lipoteichoic acid synthesis (n=24), linked, unsubstituted (EC 2.7.8.12), no gene assigned.
- 24 CDPglycerol + Diglucosyl-1,2 diisoheptadecanoylglycerol -> 24 CMP + Isoheptadecanoyllipoteichoic acid (n=24), linked, unsubstituted in the cytosol. isoheptadecanoyl-lipoteichoic acid synthesis (n=24), linked, unsubstituted (EC 2.7.8.12), no gene assigned.
- 24 CDPglycerol + Diglucosyl-1,2 dianteisoheptadecanoylglycerol -> 24 CMP + Anteisoheptadecanoyllipoteichoic acid (n=24), linked, unsubstituted in the cytosol. anteisoheptadecanoyl-lipoteichoic acid synthesis (n=24), linked, unsubstituted (EC 2.7.8.12), no gene assigned.
- 24 CDPglycerol + Diglucosyl-1,2 diisotetradecanoylglycerol -> 24 CMP + Isotetradecanoyllipoteichoic acid (n=24), linked, unsubstituted in the cytosol. isotetradecanoyl-lipoteichoic acid synthesis (n=24), linked, unsubstituted (EC 2.7.8.12), no gene assigned.
- 24 CDPglycerol + Diglucosyl-1,2 diisopentadecanoylglycerol -> 24 CMP + Isopentadecanoyllipoteichoic acid (n=24), linked, unsubstituted in the cytosol. isopentadecanoyl-lipoteichoic acid synthesis (n=24), linked, unsubstituted (EC 2.7.8.12), no gene assigned.
- 24 CDPglycerol + Diglucosyl-1,2 dianteisopentadecanoylglycerol -> 24 CMP + Anteisopentadecanoyllipoteichoic acid (n=24), linked, unsubstituted in the cytosol. anteisopentadecanoyl-lipoteichoic acid synthesis (n=24), linked, unsubstituted (EC 2.7.8.12), no gene assigned.
- 24 CDPglycerol + Diglucosyl-1,2 diisohexadecanoylglycerol -> 24 CMP + Isohexadecanoyllipoteichoic acid (n=24), linked, unsubstituted in the cytosol. isohexadecanoyl-lipoteichoic acid synthesis (n=24), linked, unsubstituted (EC 2.7.8.12), no gene assigned.
- Protoporphyrin + Iron(II) mycobactin T <-> Heme + 2 H+ + mycobactin T in the cytosol. Ferrochelatase, no gene assigned.
- Fe2+ + Protoporphyrin <-> Heme + 2 H+ in the cytosol. ferrochelatase, no gene assigned.
- Iron(II) mycobactin T <-> Fe2+ + mycobactin T in the cytosol. Mycobactin Fe transfer, no gene assigned.
- 5-Dehydroquinate -> H2O + 5-Dehydroshikimate in the cytosol. 3-dehydroquinate dehydratase, no gene assigned.
- NADPH + H+ + 5-Dehydroshikimate -> NADP + Shikimate in the cytosol. Shikimate:NADP+ 5-oxidoreductase (EC 1.1.1.25), no gene assigned.
- S-Adenosyl-L-methionine + tRNA uridine -> S-Adenosyl-homocysteine + H+ + tRNA containing thymine in the cytosol. S-Adenosyl-L-methionine:tRNA (uracil-5-)-methyltransferase (EC 2.1.1.35), no gene assigned.
- S-Adenosyl-L-methionine + tRNA guanine -> S-Adenosyl-homocysteine + H+ + tRNA containing N1-methylguanine in the cytosol. S-Adenosyl-L-methionine:tRNA (guanine-N1-)-methyltransferase (EC 2.1.1.31), no gene assigned.
- S-Adenosyl-L-methionine + tRNA guanine -> S-Adenosyl-homocysteine + tRNA containing N7-methylguanine in the cytosol. S-Adenosyl-L-methionine:tRNA (guanine-N7-)-methyltransferase (EC 2.1.1.33), no gene assigned.
- S-Adenosyl-L-methionine + tRNA UpsiC -> S-Adenosyl-homocysteine + H+ + tRNA TpsiC in the cytosol. S-Adenosyl-L-methionine:tRNA (uracil-5-)-methyltransferase (EC 2.1.1.35), no gene assigned.
- H2O + Crotonyl-CoA <-> 3-Hydroxybutyryl-CoA in the cytosol. 3-Hydroxybutyryl-CoA-hydratase, no gene assigned.
- NAD + 3-Hydroxybutyryl-CoA <-> NADH + H+ + Acetoacetyl-CoA in the cytosol. 3-Hydroxybutyryl-CoA-reductase, no gene assigned.
- NADP + H+ + ferrodoxin (reduced form 4:2) <-> NADPH + ferrodoxin (oxidized form 4:2) in the cytosol. ferredoxin-NADP reductase (EC 1.18.1.2), no gene assigned.
- L-Proline + Ubiquinone-8 -> H+ + 1-Pyrroline-5-carboxylate + Ubiquinol-8 in the cytosol. proline oxidase (EC 1.5.1.2), no gene assigned.
- 4-Aminobutanal + 1,3-Propanediamine + FADH2 -> H2O + FAD + Spermidine in the cytosol. Spermidine dehydrogenase, no gene assigned.
- 2 Undecaprenyl-diphospho-N-acetylmuramoyl--N-acetylglucosamine-L-ala-D-glu-meso-2-6-diaminopimeloyl-D-ala-D-ala -> 2 H+ + 2 Bactoprenyl diphosphate + two linked disacharide pentapeptide murein units (uncrosslinked, middle of chain) in the cytosol. Peptidoglycan subunit synthesis, no gene assigned.
- ATP + tRNA uridine + C15812 <-> PPi + AMP + C15811 + tRNA containing s2U in the cytosol. [enzyme]-S-sulfanylcysteine:tRNA-uridine sulfurtransferase(ATP-hydrolysing) (EC 2.8.1.4), no gene assigned.
- H2O + N-Acyl-L-homoserine lactone <-> N-Acyl-L-homoserine in the cytosol. N-acyl-L-homoserine-lactone lactonohydrolase (EC 3.1.1.81), no gene assigned.
- AMP + Cytochrome c3+ + Selenite -> 2 H+ + Cytochrome c2+ + Adenylylselenate in the cytosol. AMP,sulfite:(acceptor) oxidoreductase (EC 1.8.99.2), no gene assigned.
- 2 Cytochrome c2+ + Adenylylselenate -> AMP + 2 Cytochrome c3+ + Selenite in the cytosol. AMP,sulfite:(acceptor) oxidoreductase (EC 1.8.99.2), no gene assigned.
- ATP + Adenylylselenate <-> ADP + H+ + 3'-Phosphoadenylylselenate in the cytosol. ATP:adenylylsulfate 3'-phosphotransferase (EC 2.7.1.25), no gene assigned.
- ATP + Protein tyrosine -> ADP + Protein tyrosine phosphate in the cytosol. ATP:[protein]-L-tyrosine O-phosphotransferase (receptor-type) (EC 2.7.10.1, 2.7.10.2, 2.7.12.1, 2.7.12.2), no gene assigned.
- H2O + Protein tyrosine phosphate -> Phosphate + H+ + Protein tyrosine in the cytosol. Protein-tyrosine-phosphate phosphohydrolase (EC 3.1.3.48), no gene assigned.
- NADH + H+ + Aldose -> NAD + Alditol in the cytosol. Alditol:NAD+ 1-oxidoreductase (EC 1.1.1.21), no gene assigned.
- NADP + Alditol <-> NADPH + H+ + Aldose in the cytosol. Alditol:NADP+ 1-oxidoreductase (EC 1.1.1.21), no gene assigned.